One subsystem of KBase model GCF_000832905.1, a genome-scale metabolic model of Heyndrickxia coagulans DSM 1 = ATCC 7050: 52 reactions and 37 genes.
The model file names no subsystems; reactions are grouped by the subsystem or pathway that their identifiers have in BiGG, VMH, KEGG or MetaCyc, so a group may be only a fragment of its pathway.

- ATP + CMP + H+ <-> ADP + CDP in the cytosol. ATP:CMP phosphotransferase (EC 2.7.4.14, 2.7.4.25), encoded by cmk.
- CDP + trdrd -> H2O + dCDP + trdox in the cytosol. 2'-Deoxycytidine diphosphate:oxidized-thioredoxin 2'-oxidoreductase (EC 1.17.4.1), encoded by BF29_RS13020 or BF29_RS13010.
- ATP + dCDP <-> ADP + dCTP in the cytosol. ATP:dCDP phosphotransferase (EC 2.7.4.6), encoded by ndk.
- dCTP + Cytidine <-> CMP + H+ + dCDP in the cytosol. dCTP:cytidine 5'-phosphotransferase (EC 2.7.1.48), encoded by udk.
- ATP + H+ + dCMP <-> ADP + dCDP in the cytosol. ATP:dCMP phosphotransferase (EC 2.7.4.14, 2.7.4.25), encoded by cmk.
- Uridine + dCTP <-> H+ + UMP + dCDP in the cytosol. dCTP:uridine 5'-phosphotransferase (EC 2.7.1.48), encoded by udk.
- dATP + Uridine <-> H+ + UMP + dADP in the cytosol. dATP:uridine 5'-phosphotransferase (EC 2.7.1.48), encoded by udk.
- Uridine + TTP <-> H+ + UMP + dTDP in the cytosol. dTTP:uridine 5'-phosphotransferase (EC 2.7.1.48), encoded by udk.
- UTP + Uridine <-> UDP + H+ + UMP in the cytosol. UTP:uridine 5'-phosphotransferase (EC 2.7.1.48), encoded by udk.
- dGTP + Uridine <-> H+ + UMP + dGDP in the cytosol. dGTP:uridine 5'-phosphotransferase (EC 2.7.1.48), encoded by udk.
- GTP + Uridine <-> GDP + H+ + UMP in the cytosol. GTP:uridine 5'-phosphotransferase (EC 2.7.1.48), encoded by udk.
- ATP + Uridine <-> ADP + H+ + UMP in the cytosol. ATP:uridine 5'-phosphotransferase (EC 2.7.1.48), encoded by udk.
- Uridine + dUTP <-> H+ + UMP + dUDP in the cytosol. dUTP:uridine 5'-phosphotransferase (EC 2.7.1.48), encoded by udk.
- ITP + Uridine <-> H+ + IDP + UMP in the cytosol. ITP:uridine 5'-phosphotransferase (EC 2.7.1.48), encoded by udk.
- ITP + Cytidine <-> CMP + H+ + IDP in the cytosol. ITP:cytidine 5'-phosphotransferase (EC 2.7.1.48), encoded by cmk.
- dUTP + Cytidine <-> CMP + H+ + dUDP in the cytosol. dUTP:cytidine 5'-phosphotransferase (EC 2.7.1.48), encoded by udk.
- ATP + dUDP <-> ADP + dUTP in the cytosol. ATP:dUDP phosphotransferase (EC 2.7.4.6), encoded by ndk.
- H2O + dUTP -> PPi + 2 H+ + dUMP in the cytosol. dUTP nucleotidohydrolase (EC 3.6.1.19, 3.6.1.23), encoded by dut.
- ATP + Deoxyuridine <-> ADP + H+ + dUMP in the cytosol. ATP:deoxyuridine 5'-phosphotransferase (EC 2.7.1.21), encoded by BF29_RS10130.
- 5-10-Methylenetetrahydrofolate + dUMP -> dTMP + Dihydrofolate in the cytosol. 5,10-Methylenetetrahydrofolate:dUMP C-methyltransferase (EC 2.1.1.45), encoded by BF29_RS01380.
- ATP + Thymidine <-> ADP + H+ + dTMP in the cytosol. ATP:thymidine 5'-phosphotransferase (EC 2.7.1.21), encoded by BF29_RS10130.
- ATP + H+ + dTMP <-> ADP + dTDP in the cytosol. ATP:dTMP phosphotransferase (EC 2.7.4.12, 2.7.4.13, 2.7.4.9), encoded by tmk.
- TTP + Cytidine <-> CMP + H+ + dTDP in the cytosol. dTTP:cytidine 5'-phosphotransferase (EC 2.7.1.48), encoded by udk.
- ATP + dTDP <-> ADP + TTP in the cytosol. ATP:dTDP phosphotransferase (EC 2.7.4.6), encoded by ndk.
- dGTP + Cytidine <-> CMP + H+ + dGDP in the cytosol. dGTP:cytidine 5'-phosphotransferase (EC 2.7.1.48), encoded by udk.
- dATP + Cytidine <-> CMP + H+ + dADP in the cytosol. dATP:cytidine 5'-phosphotransferase (EC 2.7.1.48), encoded by udk.
- NADPH + H+ + trdox <-> NADP + trdrd in the cytosol. NADPH:oxidized-thioredoxin oxidoreductase (EC 1.6.4.5, 1.8.1.9), encoded by BF29_RS06355 and trxB and BF29_RS13085 and BF29_RS08230 and BF29_RS01765 and BF29_RS03150.
- CTP + trdrd -> H2O + dCTP + trdox in the cytosol. 2'-Deoxyuridine 5'-triphosphate:oxydized-thioredoxin 2'-oxidoreductase (EC 1.17.4.2), encoded by BF29_RS08455.
- UTP + trdrd -> H2O + dUTP + trdox in the cytosol. 2'-Deoxyuridine 5'-triphosphate:oxydized-thioredoxin 2'-oxidoreductase (EC 1.17.4.2), encoded by BF29_RS08455.
- UDP + trdrd -> H2O + dUDP + trdox in the cytosol. 2'-Deoxyuridine 5'-diphosphate:oxidized-thioredoxin 2'-oxidoreductase (EC 1.17.4.1), encoded by BF29_RS13020 or BF29_RS13010.
- ATP + CDP <-> ADP + CTP in the cytosol. ATP:CDP phosphotransferase (EC 2.7.4.6), encoded by ndk.
- ATP + NH3 + UTP <-> ADP + Phosphate + CTP + 2 H+ in the cytosol. UTP:ammonia ligase(ADP-forming) (EC 6.3.4.2), encoded by BF29_RS10205.
- H2O + H+ + dCMP -> NH3 + dUMP in the cytosol. dCMP aminohydrolase (EC 3.5.4.12), encoded by BF29_RS04055.
- PRPP + Orotate -> PPi + H+ + Orotidylic acid in the cytosol. Orotidine-5'-phosphate:diphosphate phospho-alpha-D-ribosyl-transferase (EC 2.4.2.10), encoded by pyrE.
- H+ + Orotidylic acid -> CO2 + UMP in the cytosol. orotidine-5'-phosphate carboxy-lyase (UMP-forming) (EC 4.1.1.23), encoded by pyrF.
- H2O + S-Dihydroorotate <-> H+ + N-Carbamoyl-L-aspartate in the cytosol. (S)-Dihydroorotate amidohydrolase (EC 3.5.2.3), encoded by BF29_RS00420.
- GTP + Cytidine <-> GDP + CMP + H+ in the cytosol. GTP:cytidine 5'-phosphotransferase (EC 2.7.1.-, 2.7.1.48), encoded by udk.
- H2O + 2',3'-Cyclic CMP -> H+ + 3'-CMP in the cytosol. 2',3'-Cyclic CMP 3'-nucleotidohydrolase (EC 3.1.4.16), encoded by BF29_RS14455 and BF29_RS07855.
- H2O + 2',3'-Cyclic UMP -> H+ + 3'-UMP in the cytosol. 2',3'-Cyclic UMP 3'-nucleotidohydrolase (EC 3.1.4.16), encoded by BF29_RS14455 and BF29_RS07855.
- H2O + 2 ATP + L-Glutamine + H2CO3 -> 2 ADP + Phosphate + L-Glutamate + 2 H+ + Carbamoylphosphate in the cytosol. hydrogen-carbonate:L-glutamine amido-ligase (ADP-forming, carbamate-phosphorylating) (EC 6.3.5.5), encoded by BF29_RS02665 and carB and carB and BF29_RS00425.
- L-Aspartate + Carbamoylphosphate -> Phosphate + H+ + N-Carbamoyl-L-aspartate in the cytosol. Carbamoyl-phosphate:L-aspartate carbamoyltransferase (EC 2.1.3.2), encoded by BF29_RS00415.
- ATP + Cytidine <-> ADP + CMP + H+ in the cytosol. ATP:cytidine 5'-phosphotransferase (EC 2.7.1.-, 2.7.1.213, 2.7.1.48), encoded by udk.
- H2O + H+ + Deoxycytidine -> NH3 + Deoxyuridine in the cytosol. Deoxycytidine aminohydrolase (EC 3.5.4.14, 3.5.4.5), encoded by BF29_RS08655.
- Phosphate + Deoxyuridine <-> Uracil + deoxyribose-1-phosphate in the cytosol. deoxyuridine:orthophosphate 2-deoxy-D-ribosyltransferase (EC 2.4.2.1, 2.4.2.23, 2.4.2.3), encoded by (BF29_RS08225 and deoD) or BF29_RS08665.
- Uracil + ribose-5-phosphate -> H2O + Pseudouridine 5'-phosphate in the cytosol. uracil hydro-lyase (adding D-ribose 5-phosphate;pseudouridine-5'-phosphate-forming) (EC 3.2.-.-, 4.2.1.70), encoded by (truA and truB) or (BF29_RS03255 and BF29_RS00405).
- Uracil + PRPP -> PPi + H+ + UMP in the cytosol. UMP:diphosphate phospho-alpha-D-ribosyltransferase (EC 2.4.2.9), encoded by upp and pyrR.
- Phosphate + Uridine <-> Uracil + Ribose 1-phosphate in the cytosol. Uridine:phosphate alpha-D-ribosyltransferase (EC 2.4.2.2, 2.4.2.3), encoded by BF29_RS08665.
- Phosphate + Cytidine <-> Cytosine + Ribose 1-phosphate in the cytosol. Cytidine:orthophosphate alpha-D-ribosyltransferase (EC 2.4.2.2), encoded by BF29_RS08665.
- H2O + H+ + Cytidine <-> NH3 + Uridine in the cytosol. Cytidine aminohydrolase (EC 3.5.4.5), encoded by BF29_RS08655.
- ATP + UDP <-> ADP + UTP in the cytosol. ATP:UDP phosphotransferase (EC 2.7.4.6), encoded by ndk.
- H2O + ATP + L-Glutamine + UTP -> ADP + Phosphate + L-Glutamate + CTP + 2 H+ in the cytosol. UTP:L-glutamine amido-ligase (ADP-forming) (EC 6.3.4.2), encoded by BF29_RS10205.
- UTP + Cytidine <-> UDP + CMP + H+ in the cytosol. UTP:cytidine 5'-phosphotransferase (EC 2.7.1.48), encoded by udk.

Subsystem: Pyrimidine metabolism